# Peptidoglycan biosynthesis - Staphylococcus aureus subsp. aureus ST228/10497 (MRSA)
KEGG pathway sauj00550
Organism: Staphylococcus aureus subsp. aureus ST228/10497 (MRSA) (Prokaryotes > Bacteria > Bacilli > Staphylococcus)
Genes are placed on KEGG's reference pathway by orthology. The organism may not use every step.
Class: Metabolism > Glycan biosynthesis and metabolism

[Reactions]
* UDP-N-acetyl-alpha-D-glucosamine => UDP-N-acetyl-3-(1-carboxyvinyl)-D-glucosamine. Phosphoenolpyruvate + UDP-N-acetyl-alpha-D-glucosamine <=> UDP-N-acetyl-3-(1-carboxyvinyl)-D-glucosamine + Orthophosphate (R00660, EC 2.5.1.7). Catalysed by UDP-N-acetylglucosamine 1-carboxyvinyltransferase: murA1 (SAI2T2_1015480), murZ (SAI2T2_1015650).
* UDP-N-acetyl-3-(1-carboxyvinyl)-D-glucosamine => UDP-N-acetylmuramate. UDP-N-acetylmuramate + NAD+ <=> UDP-N-acetyl-3-(1-carboxyvinyl)-D-glucosamine + NADH + H+ (R03191, EC 1.3.1.98). Catalysed by UDP-N-acetylmuramate dehydrogenase: murB (SAI2T2_1005750).
* UDP-N-acetylmuramate => UDP-N-acetylmuramoyl-L-alanine. ATP + UDP-N-acetylmuramate + L-Alanine <=> ADP + Orthophosphate + UDP-N-acetylmuramoyl-L-alanine (R03193, EC 6.3.2.8). Catalysed by UDP-N-acetylmuramate--alanine ligase: murC (SAI2T2_1012790).
* UDP-N-acetylmuramoyl-L-alanine => UDP-N-acetylmuramoyl-L-alanyl-D-glutamate. ATP + UDP-N-acetylmuramoyl-L-alanine + D-Glutamate <=> ADP + Orthophosphate + UDP-N-acetylmuramoyl-L-alanyl-D-glutamate (R02783, EC 6.3.2.9). Catalysed by UDP-N-acetylmuramoylalanine--D-glutamate ligase: murD (SAI2T2_1008410).
* UDP-N-acetylmuramoyl-L-alanyl-D-glutamate => UDP-N-acetylmuramoyl-L-alanyl-gamma-D-glutamyl-L-lysine. ATP + UDP-N-acetylmuramoyl-L-alanyl-D-glutamate + L-Lysine <=> ADP + Orthophosphate + UDP-N-acetylmuramoyl-L-alanyl-gamma-D-glutamyl-L-lysine (R02786, EC 6.3.2.7). Catalysed by UDP-N-acetylmuramoyl-L-alanyl-D-glutamate-L-lysine ligase: SAI2T2_1007220.
* UDP-N-acetylmuramoyl-L-alanyl-gamma-D-glutamyl-L-lysine + D-Alanyl-D-alanine => UDPMurNAc(oyl-L-Ala-D-gamma-Glu-L-Lys-D-Ala-D-Ala). ATP + UDP-N-acetylmuramoyl-L-alanyl-gamma-D-glutamyl-L-lysine + D-Alanyl-D-alanine <=> ADP + Orthophosphate + UDPMurNAc(oyl-L-Ala-D-gamma-Glu-L-Lys-D-Ala-D-Ala) (R04573, EC 6.3.2.10). Catalysed by UDP-N-acetylmuramoyl-tripeptide--D-alanyl-D-alanine ligase: SAI2T2_1000420, murF (SAI2T2_1015360).
* UDPMurNAc(oyl-L-Ala-D-gamma-Glu-L-Lys-D-Ala-D-Ala) + di-trans,poly-cis-Undecaprenyl phosphate => MurAc(oyl-L-Ala-D-gamma-Glu-L-Lys-D-Ala-D-Ala)-diphospho-undecaprenol. UDPMurNAc(oyl-L-Ala-D-gamma-Glu-L-Lys-D-Ala-D-Ala) + di-trans,poly-cis-Undecaprenyl phosphate <=> UMP + MurAc(oyl-L-Ala-D-gamma-Glu-L-Lys-D-Ala-D-Ala)-diphospho-undecaprenol (R05629, EC 2.7.8.13). Catalysed by phospho-N-acetylmuramoyl-pentapeptide-transferase: mraY (SAI2T2_1008400).
* MurAc(oyl-L-Ala-D-gamma-Glu-L-Lys-D-Ala-D-Ala)-diphospho-undecaprenol => Undecaprenyl-diphospho-N-acetylmuramoyl-(N-acetylglucosamine)-L-alanyl-gamma-D-glutamyl-L-lysyl-D-alanyl-D-alanine. MurAc(oyl-L-Ala-D-gamma-Glu-L-Lys-D-Ala-D-Ala)-diphospho-undecaprenol + UDP-N-acetyl-alpha-D-glucosamine <=> Undecaprenyl-diphospho-N-acetylmuramoyl-(N-acetylglucosamine)-L-alanyl-gamma-D-glutamyl-L-lysyl-D-alanyl-D-alanine + UDP (R05662, EC 2.4.1.227). Catalysed by UDP-N-acetylglucosamine--N-acetylmuramyl-(pentapeptide) pyrophosphoryl-undecaprenol N-acetylglucosamine transferase: murG (SAI2T2_1010270).
* Undecaprenyl-diphospho-N-acetylmuramoyl-(N-acetylglucosamine)-L-alanyl-gamma-D-glutamyl-L-lysyl-D-alanyl-D-alanine => Undecaprenyl-diphospho-N-acetylmuramoyl-(N-acetylglucosamine)-L-alanyl-D-isoglutaminyl-L-lysyl-D-alanyl-D-alanine. ATP + Undecaprenyl-diphospho-N-acetylmuramoyl-(N-acetylglucosamine)-L-alanyl-gamma-D-glutamyl-L-lysyl-D-alanyl-D-alanine + Ammonia <=> ADP + Orthophosphate + Undecaprenyl-diphospho-N-acetylmuramoyl-(N-acetylglucosamine)-L-alanyl-D-isoglutaminyl-L-lysyl-D-alanyl-D-alanine (R05030, EC 6.3.5.13). Catalysed by lipid II isoglutaminyl synthase (glutamine-hydrolysing): SAI2T2_1014330; lipid II isoglutaminyl synthase (glutamine-hydrolysing): SAI2T2_1014340.
* Undecaprenyl-diphospho-N-acetylmuramoyl-(N-acetylglucosamine)-L-alanyl-D-isoglutaminyl-L-lysyl-D-alanyl-D-alanine => Undecaprenyl-diphospho-N-acetylmuramoyl-(N-acetylglucosamine)-L-alanyl-D-isoglutaminyl-L-lysyl-(glycyl)-D-alanyl-D-alanine. Glycyl-tRNA(Gly) + Undecaprenyl-diphospho-N-acetylmuramoyl-(N-acetylglucosamine)-L-alanyl-D-isoglutaminyl-L-lysyl-D-alanyl-D-alanine <=> tRNA(Gly) + Undecaprenyl-diphospho-N-acetylmuramoyl-(N-acetylglucosamine)-L-alanyl-D-isoglutaminyl-L-lysyl-(glycyl)-D-alanyl-D-alanine (R08776, EC 2.3.2.16). Catalysed by peptidoglycan pentaglycine glycine transferase (the first glycine): SAI2T2_1016710.
* Undecaprenyl-diphospho-N-acetylmuramoyl-(N-acetylglucosamine)-L-alanyl-D-isoglutaminyl-L-lysyl-(glycyl)-D-alanyl-D-alanine => Undecaprenyl-diphospho-N-acetylmuramoyl-(N-acetylglucosamine)-L-alanyl-D-isoglutaminyl-L-lysyl-(glycyl)3-D-alanyl-D-alanine. 2 Glycyl-tRNA(Gly) + Undecaprenyl-diphospho-N-acetylmuramoyl-(N-acetylglucosamine)-L-alanyl-D-isoglutaminyl-L-lysyl-(glycyl)-D-alanyl-D-alanine <=> 2 tRNA(Gly) + Undecaprenyl-diphospho-N-acetylmuramoyl-(N-acetylglucosamine)-L-alanyl-D-isoglutaminyl-L-lysyl-(glycyl)3-D-alanyl-D-alanine (R08777, EC 2.3.2.17). Catalysed by peptidoglycan pentaglycine glycine transferase (the second and third glycine): SAI2T2_1009910.
* Undecaprenyl-diphospho-N-acetylmuramoyl-(N-acetylglucosamine)-L-alanyl-D-isoglutaminyl-L-lysyl-(glycyl)3-D-alanyl-D-alanine => Undecaprenyl-diphospho-N-acetylmuramoyl-(N-acetylglucosamine)-L-alanyl-D-isoglutaminyl-L-lysyl-(glycyl)5-D-alanyl-D-alanine. 2 Glycyl-tRNA(Gly) + Undecaprenyl-diphospho-N-acetylmuramoyl-(N-acetylglucosamine)-L-alanyl-D-isoglutaminyl-L-lysyl-(glycyl)3-D-alanyl-D-alanine <=> 2 tRNA(Gly) + Undecaprenyl-diphospho-N-acetylmuramoyl-(N-acetylglucosamine)-L-alanyl-D-isoglutaminyl-L-lysyl-(glycyl)5-D-alanyl-D-alanine (R08778, EC 2.3.2.18). Catalysed by peptidoglycan pentaglycine glycine transferase (the fourth and fifth glycine): femB (SAI2T2_1009920).
* UDP-N-acetylmuramoyl-L-alanyl-gamma-D-glutamyl-meso-2,6-diaminopimelate + D-Alanyl-D-alanine => UDP-N-acetylmuramoyl-L-alanyl-D-glutamyl-6-carboxy-L-lysyl-D-alanyl-D-alanine. ATP + UDP-N-acetylmuramoyl-L-alanyl-gamma-D-glutamyl-meso-2,6-diaminopimelate + D-Alanyl-D-alanine <=> ADP + Orthophosphate + UDP-N-acetylmuramoyl-L-alanyl-D-glutamyl-6-carboxy-L-lysyl-D-alanyl-D-alanine (R04617, EC 6.3.2.10). Catalysed by UDP-N-acetylmuramoyl-tripeptide--D-alanyl-D-alanine ligase: SAI2T2_1000420, murF.
* UDP-N-acetylmuramoyl-L-alanyl-D-glutamyl-6-carboxy-L-lysyl-D-alanyl-D-alanine + di-trans,poly-cis-Undecaprenyl phosphate => Undecaprenyl-diphospho-N-acetylmuramoyl-L-alanyl-D-glutamyl-meso-2,6-diaminopimeloyl-D-alanyl-D-alanine. UDP-N-acetylmuramoyl-L-alanyl-D-glutamyl-6-carboxy-L-lysyl-D-alanyl-D-alanine + di-trans,poly-cis-Undecaprenyl phosphate <=> UMP + Undecaprenyl-diphospho-N-acetylmuramoyl-L-alanyl-D-glutamyl-meso-2,6-diaminopimeloyl-D-alanyl-D-alanine (R05630, EC 2.7.8.13). Catalysed by phospho-N-acetylmuramoyl-pentapeptide-transferase: mraY.
* Undecaprenyl-diphospho-N-acetylmuramoyl-L-alanyl-D-glutamyl-meso-2,6-diaminopimeloyl-D-alanyl-D-alanine => Undecaprenyl-diphospho-N-acetylmuramoyl-(N-acetylglucosamine)-L-alanyl-D-glutamyl-meso-2,6-diaminopimeloyl-D-alanyl-D-alanine. Undecaprenyl-diphospho-N-acetylmuramoyl-L-alanyl-D-glutamyl-meso-2,6-diaminopimeloyl-D-alanyl-D-alanine + UDP-N-acetyl-alpha-D-glucosamine <=> Undecaprenyl-diphospho-N-acetylmuramoyl-(N-acetylglucosamine)-L-alanyl-D-glutamyl-meso-2,6-diaminopimeloyl-D-alanyl-D-alanine + UDP (R05032, EC 2.4.1.227). Catalysed by UDP-N-acetylglucosamine--N-acetylmuramyl-(pentapeptide) pyrophosphoryl-undecaprenol N-acetylglucosamine transferase: murG.
* UDP-N-acetyl-3-(1-carboxyvinyl)-D-glucosamine => UDP-N-acetylmuramate. UDP-N-acetylmuramate + NADP+ <=> UDP-N-acetyl-3-(1-carboxyvinyl)-D-glucosamine + NADPH + H+ (R03192, EC 1.3.1.98). Catalysed by UDP-N-acetylmuramate dehydrogenase: murB.
* D-Alanine <=> D-Alanyl-D-alanine. ATP + 2 D-Alanine <=> ADP + Orthophosphate + D-Alanyl-D-alanine (R01150, EC 6.3.2.4). Catalysed by D-alanine-D-alanine ligase: ddl (SAI2T2_1015370).
* trans,trans-Farnesyl diphosphate => di-trans,poly-cis-Undecaprenyl diphosphate. trans,trans-Farnesyl diphosphate + 8 Isopentenyl diphosphate <=> di-trans,poly-cis-Undecaprenyl diphosphate + 8 Diphosphate (R06447, EC 2.5.1.31). Catalysed by undecaprenyl diphosphate synthase: uppS (SAI2T2_1009050).
* di-trans,poly-cis-Undecaprenyl diphosphate => di-trans,poly-cis-Undecaprenyl phosphate. di-trans,poly-cis-Undecaprenyl diphosphate + H2O <=> di-trans,poly-cis-Undecaprenyl phosphate + Orthophosphate (R05627, EC 3.6.1.27). Catalysed by undecaprenyl-diphosphatase: uppP (SAI2T2_1005310).

[Other genes on the map]
* pbp2 (SAI2T2_1010480): Glycosyl transferase, family 51 [K05366; EC 2.4.99.28, 3.4.16.4]
* SAI2T2_1007930: Cell cycle protein [K03588; EC 2.4.99.28]
* SAI2T2_1015380: Rod shape determining protein RodA [K05837; EC 2.4.99.28]
* pbp4 (SAI2T2_1004970): Penicillin binding protein 4 [K07258; EC 3.4.16.4]
* sgtA (SAI2T2_1012690): Probable transglycosylase [K12551; EC 2.4.99.28]
* SAI2T2_1014200: Putative Monofunctional biosynthetic peptidoglycan transglycosylase [K04478; EC 2.4.99.28]
* pbpA (SAI2T2_1008390): Penicillin-binding protein 1 [K12552; EC 3.4.-.-]
* pbp3 (SAI2T2_1011270): Penicillin-binding protein 3 [K12553; EC 3.4.-.-]
* mecA (SAI2T2_1000270): Penicillin-binding protein 2 prime [K02545; EC 3.4.16.4]
